iPfu, Genome-scale metabolic model of Pyrococcus furiosus Strain DSM 3638 (zhanglab/GEM-iPfu): "Biomass"
Organism: an organism or community that the file does not name
8 reactions.

reaction | equation | compartment | EC | gene rule | PMID
Carbohydrate | 1.56 Starch (n=4) <=> Carbohydrate | cytosol | - | - | -
Biomass | 0.01 Carbohydrate + 0.04 DNA + 0.05 Lipids + 0.00112 Polyamine + 0.63 Protein + 0.24 RNA + 0.01379 Trace elements <=> Biomass | cytosol | - | - | -
DNA dry weight | 4.1078 H2O + 4.1078 ATP + 0.60796 dATP + 0.419 dGTP + 0.419 dCTP + 0.60796 dTTP <=> 4.1078 ADP + 4.1078 Phosphate + 2.05391 Diphosphate + DNA | cytosol | - | - | 11210495
Core lipids | 0.1933 2,3-di-O-phytanyl-sn-glycerol-1-phospho-3’-sn-glycerol + 0.1742 2,3-O-phytanyl-sn-glycero-1-phospho-myo-inositol + 0.5287 Glycerol-dialklyl-glycerol-tetraethers <=> Lipids | cytosol | - | - | 23915818, 16243780
Polyamine | 0.179 Putrescine + 0.179 Spermidine + 0.5222 Spermine + 0.373 N4-Aminopropylspermidine + 2.9838 N4-Bis(aminopropyl)spermidine <=> Polyamine | cytosol | - | - | -
protein dry weight | 15.2485 H2O + 15.2485 GTP + 0.5036 L-Alanyl-tRNA(Ala) + 0.6189 L-Lysine-tRNA (Lys) + 0.7682 L-Leucyl-tRNA(Leu) + 0.4047 L-Arginyl-tRNA(Arg) + 0.547 Glycyl-tRNA(Gly) + 0.1712 L-Methionyl-tRNA (Met) + 0.3718 L-Seryl-tRNA(Ser) + 0.6018 L-Valyl-tRNA(Val) + 0.3268 L-Prolyl-tRNA(Pro) + 0.3043 L-Tyrosyl-tRNA(Tyr) + 0.3351 L-Aspartyl-tRNA(Asp) + 0.6873 L-Glutamyl-tRNA(Glu) + 0.115 L-Histidyl-tRNA(His) + 0.3352 L-Threonyl-tRNA(Thr) + 0.0447 L-Cysteinyl-tRNA(Cys) + 0.6677 L-Isoleucyl-tRNA(Ile) + 0.2635 L-Asparaginyl-tRNA(Asn) + 0.3342 L-Phenylalanyl-tRNA(Phe) + 0.0914 L-Tryptophanyl-tRNA(Trp) + 0.1319 L-glutaminyl-tRNA(gln) <=> 15.2485 Phosphate + 15.2485 GDP + 0.3043 tRNA(Tyr) + 0.5036 tRNA(Ala) + 0.4047 tRNA(Arg) + 0.2635 tRNA(Asn) + 0.3351 tRNA(Asp) + 0.0447 tRNA(Cys) + 0.1319 tRNA(Gln) + 0.6873 tRNA(Glu) + 0.547 tRNA(Gly) + 0.115 tRNA(His) + 0.6677 tRNA(Ile) + 0.7682 tRNA(Leu) + 0.6189 tRNA(Lys) + 0.1712 tRNA(Met) + 0.3342 tRNA(Phe) + 0.3268 tRNA(Pro) + 0.3718 tRNA(Ser) + 0.3352 tRNA(Thr) + 0.0914 tRNA(Trp) + 0.6018 tRNA(Val) + Protein | cytosol | - | - | 11210495
RNA dry weight | 3.9914 H2O + 4.6519 ATP + 0.4847 GTP + 0.3352 CTP + 0.5152 UTP <=> 3.9914 ADP + 3.9914 Phosphate + 1.9957 Diphosphate + RNA | cytosol | - | - | 11210495
Trace element | 0.1595 NAD + 0.0073 NADH + 0.029 NADPH + 0.0073 NADP + 0.0004 Coenzyme A (CoA) + 0.0036 Flavin adenine dinucleotide oxidized (FAD) + 0.0725 AMP + 0.0073 Acetyl-CoA (AcCoA) + 0.2175 UDPglucose + 1.151 Sulfate + 0.0162 Thiamine diphosphate + 0.3272 Calcium + 0.0002 Succinyl-CoA (SucCoA) + 0.0073 5,6,7,8-Tetrahydrofolate (THF) + 12.2683 potassium + 1.3812 Chloride + 0.8179 Ammonium + 0.4907 Ferric ion, (Fe3+) <=> Trace elements | cytosol | - | - | -